One subsystem of SGB_021 (petemeng/metagenomics-best-practices), a genome-scale metabolic model of an organism or community that the file does not name: 4 reactions and 1 gene.

reaction | equation | compartment | EC | gene rule | PMID
3beta-hydroxy-4beta-methyl-5alpha-cholest-7-ene-4alpha-carboxylate:NAD+ 3-oxidoreductase (decarboxylating) | NAD + 3beta-Hydroxy-4beta-methyl-5alpha-cholest-7-ene-4alpha-carboxylate → CO2 + NADH + 4alpha-Methyl-5alpha-cholest-7-en-3-one | cytosol | 1.1.1.170 | SGB_021__k141_56363_3 | -
3beta-hydroxy-4beta-methyl-5alpha-cholest-7-ene-4alpha-carboxylate:NADP+ 3-oxidoreductase (decarboxylating) | NADP + 3beta-Hydroxy-4beta-methyl-5alpha-cholest-7-ene-4alpha-carboxylate → CO2 + NADPH + 4alpha-Methyl-5alpha-cholest-7-en-3-one | cytosol | 1.1.1.170 | SGB_021__k141_56363_3 | -
rxn06655 | 3 H+ + 3 O2 + 3 NADPH + Methostenol → 4 H2O + CO2 + 3 NADP + Lathosterol | cytosol | 1.1.1.170 | SGB_021__k141_56363_3 | -
rxn07325 | NADP + 4alpha-Methylzymosterol-4-carboxylate → CO2 + NADPH + 3-Keto-4-methylzymosterol | cytosol | 1.1.1.170 | SGB_021__k141_56363_3 | -

Subsystem: zymosterol biosynthesis